One subsystem of modelColonErrors (franciscozorrilla/Chalmers-iGEM2018), a genome-scale metabolic model of an organism or community that the file does not name: 20 reactions.

1. HMR_5130, EC 6.1.1.1
   ATP + tRNA(tyr) + tyrosine => AMP + L-tyrosyl-tRNA(tyr) + PPi  (cytosol)

2. HMR_5131, EC 6.1.1.7
   alanine + ATP + tRNA(ala) => AMP + L-alanyl-tRNA(ala) + PPi  (cytosol)

3. HMR_5132, EC 6.1.1.19
   arginine + ATP + tRNA(arg) => AMP + L-arginyl-tRNA(arg) + PPi  (cytosol)

4. HMR_5133, EC 6.1.1.22
   asparagine + ATP + tRNA(asn) => AMP + L-asparaginyl-tRNA(asn) + PPi  (cytosol)

5. HMR_5134, EC 6.1.1.12
   aspartate + ATP + tRNA(asp) => AMP + L-aspartyl-tRNA(asp) + PPi  (cytosol)

6. HMR_5135, EC 6.1.1.16
   ATP + cysteine + tRNA(cys) => AMP + L-cysteinyl-tRNA(cys) + PPi  (cytosol)

7. HMR_5136, EC 6.1.1.18
   ATP + glutamine + tRNA(gln) => AMP + L-glutaminyl-tRNA(gln) + PPi  (cytosol)

8. HMR_5137, EC 6.1.1.17
   ATP + glutamate + tRNA(glu) => AMP + L-glutamyl-tRNA(glu) + PPi  (cytosol)

9. HMR_5138, EC 6.1.1.14
   ATP + glycine + tRNA(gly) => AMP + glycyl-tRNA(gly) + PPi  (cytosol)

10. HMR_5139, EC 6.1.1.21
   ATP + histidine + tRNA(his) => AMP + L-histidyl-tRNA(his) + PPi  (cytosol)

11. HMR_5140, EC 6.1.1.5
   ATP + isoleucine + tRNA(ile) => AMP + L-isoleucyl-tRNA(ile) + PPi  (cytosol)

12. HMR_5141, EC 6.1.1.4
   ATP + leucine + tRNA(leu) => AMP + L-leucyl-tRNA(leu) + PPi  (cytosol)

13. HMR_5142, EC 6.1.1.6
   ATP + lysine + tRNA(lys) => AMP + L-lysyl-tRNA(lys) + PPi  (cytosol)

14. HMR_5143, EC 6.1.1.10
   ATP + methionine + tRNA(met) => AMP + L-methionyl-tRNA(met) + PPi  (cytosol)

15. HMR_5145, EC 6.1.1.20
   ATP + phenylalanine + tRNA(phe) => AMP + L-phenylalanyl-tRNA(phe) + PPi  (cytosol)

16. HMR_5146, EC 6.1.1.15
   ATP + proline + tRNA(pro) => AMP + L-prolyl-tRNA(pro) + PPi  (cytosol)

17. HMR_5147, EC 6.1.1.11
   ATP + serine + tRNA(ser) => AMP + L-seryl-tRNA(ser) + PPi  (cytosol)

18. HMR_5148, EC 6.1.1.3
   ATP + threonine + tRNA(thr) => AMP + L-threonyl-tRNA(thr) + PPi  (cytosol)

19. HMR_5149, EC 6.1.1.2
   ATP + tRNA(trp) + tryptophan => AMP + L-tryptophanyl-tRNA(trp) + PPi  (cytosol)

20. HMR_5150, EC 6.1.1.9
   ATP + tRNA(val) + valine => AMP + L-valyl-tRNA(val) + PPi  (cytosol)

Subsystem: Aminoacyl-tRNA biosynthesis